Drug metabolism - other enzymes in Bacillus vallismortis
Subsystem of 72361.9 (emmamglass/ProbioticsAndWomensHealth), a genome-scale metabolic model of Bacillus vallismortis. It holds 10 reactions and 15 genes.
The model file names no subsystems; reactions are grouped by the subsystem or pathway that their identifiers have in BiGG, VMH, KEGG or MetaCyc, so a group may be only a fragment of its pathway.
Gene identifiers with a prefix, such as bsu:BSU25300, appear to be sequence matches in KEGG and can belong to other species.

1. 5'-deoxy-5-fluorocytidine aminohydrolase, EC 3.5.4.5
   5'-Deoxy-5-fluorocytidine + H2O + H+ ⇌ Doxifluridine + NH3  (cytosol)
   Genes: bsu:BSU25300

2. ATP:5-fluorouridine 5'-phosphotransferase, EC 2.7.1.48
   5-Fluorouridine + ATP ⇌ 5-Fluorouridine monophosphate + ADP + H+  (cytosol)
   Genes: bsu:BSU27330

3. 6-Methylthiopurine 5'-Monophosphate Ribonucleotide:Diphosphate Phospho-D-Ribosyltransferase, EC 2.4.2.8
   6-Methylmercaptopurine + PRPP ⇌ 6-Methylthioinosine-5'-monophosphate + PPi + H+  (cytosol)
   Genes: bsu:BSU00680

4. 6-Thioinosine 5'-Monophosphate:Diphosphate Phospho-D-Ribosyltransferase, EC 2.4.2.8
   Mercaptopurine + PRPP ⇌ 6-Thioinosine 5'-monophosphate + PPi + H+  (cytosol)
   Genes: bsu:BSU00680

5. 6-thioinosine 5'-monophosphate:NAD+ oxidoreductase, EC 1.1.1.205
   6-Thioinosine 5'-monophosphate + H2O + NAD ⇌ 6-Thioxanthine 5'-monophosphate + NADH + H+  (cytosol)
   Genes: ebv:F0358_08260 or mfe:Mefer_1507 or bst:GYO_0013 or mema:MMAB1_1008 or mif:Metin_1180 or mae:Maeo_1197 or tpz:Tph_c08930 or adp:NCTC12871_00118

6. 6-Thioxanthine 5'-Monophosphate:L-Glutamine Amido-Ligase (Amp-Forming), EC 6.3.5.2
   6-Thioxanthine 5'-monophosphate + H2O + ATP + L-Glutamine ⇌ 6-Thioguanosine monophosphate + PPi + AMP + L-Glutamate + 3 H+  (cytosol)
   Genes: bjs:MY9_0709 or lsz:JCM16776_0247

7. 6-Thioguanosine Monophosphate:Diphosphate Phospho-D-Ribosyltransferase, EC 2.4.2.8
   Thioguanine + PRPP ⇌ PPi + H+ + 6-Thioguanosine monophosphate  (cytosol)
   Genes: bsu:BSU00680

8. acetyl-CoA:acetylhydrazine N-acetyltransferase, EC 2.3.1.5
   Acetylhydrazine + Acetyl-CoA → Diacetylhydrazine + CoA  (cytosol)
   Genes: mhad:B586_04480

9. acetyl-CoA: isoniazid N-acetyltransferase, EC 2.3.1.5
   Isoniazid + Acetyl-CoA → N-Acetylisoniazid + CoA  (cytosol)
   Genes: mhad:B586_04480

10. ATP:5-fluorodeoxyuridine 5'-phosphotransferase, EC 2.7.1.21
   Floxuridine + ATP ⇌ 5-Fluorodeoxyuridine monophosphate + ADP + H+  (cytosol)
   Genes: bsr:I33_3850